# Nitrogen cycle - Brachypodium distachyon (stiff brome)
KEGG pathway bdi01310
Organism: Brachypodium distachyon (stiff brome) (Eukaryotes > Plants > Monocots > Grass family)
Genes are placed on KEGG's reference pathway by orthology. The organism may not use every step.
Class: Pathway map

This map is essentially the same as map00910 Nitrogen metabolism, but an emphasis here is how chemical compounds are transformed as a biogeochemical cycle and how different microorganisms are involved in specific transformation processes represented by KEGG module M numbers. They include: nitrogen fixation of converting atmospheric nitrogen to ammonia by diazotrophs, such as Rhizobium and Klebsiella, nitrification or oxidation of ammonia to nitrite and nitrate by denitrifying bacteria, such as Nitrosospira, denitrification or reduction of nitrate ultimately to molecular nitrogen by denitrifying bacteria, such as Pseudomonas, dissimilatory nitrate reduction from nitrate to ammonia by many bacteria including Enterobacteria, and annamox or anaerobic ammonium oxidation for conversion of nitrite and ammonium ion directly to molecular nitrogen by certain Planctomycetota. In the nitrogen cycle, eukaryotes are involved only in the energy-consuming assimilatory nitrate reduction. More details of organism groups responsible for each transformation step can be viewed from Taxonomy mapping.

Assimilatory nitrate reduction, nitrate => ammonia (module M00531, complete in this genome)
1. Nitrate => Nitrite. Nitrite + NAD+ + H2O <=> Nitrate + NADH + H+ (R00794, EC 1.7.1.1, 1.7.1.2). Catalysed by nitrate reductase (NAD(P)H): 100827784, 100829419. Alternatively: Nitrite + NADP+ + H2O <=> Nitrate + NADPH + H+ (R00796, EC 1.7.1.2, 1.7.1.3). Catalysed by nitrate reductase (NAD(P)H): 100827784, 100829419.
2. Nitrite => Ammonia. Ammonia + 2 H2O + 6 Oxidized ferredoxin <=> Nitrite + 6 Reduced ferredoxin + 6 H+ (R00790, EC 1.7.7.1). Catalysed by ferredoxin-nitrite reductase: 100834109.

Modules complete in this genome
- Assimilatory nitrate reduction, nitrate => ammonia (M00531)
